One subsystem of Model Exported from COBRA Toolbox (hongzhonglu/yeast_GEM_multi_omics_analysis), a genome-scale metabolic model of Saccharomyces cerevisiae S288C: 12 reactions and 10 genes.

reaction | equation | compartment | EC | gene rule | PMID
hypotaurine:NAD+ oxidoreductase | H2O + NAD + hypotaurine -> H+ + NADH + taurine | cytoplasm | - | - | -
FMNH2-dependent alkanesulfonate monooxygenase | FMNH2 + oxygen + 2-hydroxyethane-1-sulfonate -> FMN + glycolaldehyde + 2 H+ + H2O + sulphite | cytoplasm | - | - | -
sulfite reductase (NADPH2) | 4 H+ + 3 NADPH + sulphite -> 3 H2O + hydrogen sulfide + 3 NADP(+) | cytoplasm | - | MET10 and MET5 | -
Hydrogen sulfide oxidation | hydrogen sulfide + 2 oxygen -> H+ + sulphate | cytoplasm | - | - | -
sulfate adenylyltransferase | ATP + H+ + sulphate -> 5'-adenylyl sulfate + diphosphate | cytoplasm | - | MET3 | -
adenylyl-sulfate kinase | 5'-adenylyl sulfate + ATP -> 3'-phospho-5'-adenylyl sulfate + ADP + H+ | cytoplasm | - | MET14 | -
phosphoadenylyl-sulfate reductase (thioredoxin) | 3'-phospho-5'-adenylyl sulfate + TRX1 -> adenosine 3',5'-bismonophosphate + H+ + sulphite + TRX1 disulphide | cytoplasm | - | (TRX2 and MET16) or (TRX1 and MET16) | -
3',5'-bisphosphate nucleotidase | adenosine 3',5'-bismonophosphate + H2O -> AMP + phosphate | cytoplasm | - | MET22 | -
3-mercaptopyruvate sulfurtransferase | TRX1 + 3-mercaptopyruvate <-> hydrogen sulfide + pyruvate + TRX1 disulphide | cytoplasm | - | TUM1 | -
sulfate adenylyltransferase (ADP) | ADP + H+ + sulphate -> 5'-adenylyl sulfate + phosphate | cytoplasm | - | APA1 | -
trithionate thiosulfohydrolase | H2O + trithionate <-> sulphate + thiosulfate | cytoplasm | - | - | -
L-cysteine:2-oxoglutarate aminotransferase | 2-oxoglutarate + L-cysteine <-> L-glutamate + 3-mercaptopyruvate | cytoplasm | - | - | -

Subsystem: Sulfur metabolism